One subsystem of Gut microbiome atlas model msp_0318, a genome-scale metabolic model of Alistipes indistinctus (metagenomic species pangenome msp_0318): 63 reactions.
The model file names no subsystems; reactions are grouped by the subsystem or pathway that their identifiers have in BiGG, VMH, KEGG or MetaCyc, so a group may be only a fragment of its pathway.

1. ATP phosphohydrolase (protein-secreting), EC 3.6.1.3, 3.6.1.5, 3.6.1.8, 3.6.1.15, 3.6.3.1, 3.6.3.2, 3.6.3.3, 3.6.3.4, 3.6.3.5, 3.6.3.6, 3.6.3.7, 3.6.3.8, 3.6.3.9, 3.6.3.10, 3.6.3.11, 3.6.3.12, 3.6.3.14, 3.6.3.15, 3.6.3.16, 3.6.3.17, 3.6.3.18, 3.6.3.19, 3.6.3.20, 3.6.3.21, 3.6.3.22, 3.6.3.23, 3.6.3.24, 3.6.3.25, 3.6.3.26, 3.6.3.27, 3.6.3.28, 3.6.3.29, 3.6.3.30, 3.6.3.31, 3.6.3.32, 3.6.3.33, 3.6.3.34, 3.6.3.35, 3.6.3.36, 3.6.3.37, 3.6.3.38, 3.6.3.39, 3.6.3.40, 3.6.3.41, 3.6.3.42, 3.6.3.43, 3.6.3.44, 3.6.3.46, 3.6.3.47, 3.6.3.48, 3.6.3.49, 3.6.3.50, 3.6.3.51, 3.6.3.52, 3.6.3.53, 3.6.4.1, 3.6.4.2, 3.6.4.3, 3.6.4.4, 3.6.4.5, 3.6.4.6, 3.6.4.7, 3.6.4.8, 3.6.4.9, 3.6.4.10, 3.6.4.11, 3.6.1.-
   H2O + ATP → ADP + Phosphate + H+  (cytosol)

2. ATP:AMP phosphotransferase, EC 2.7.4.3
   ATP + AMP ⇌ 2 ADP  (cytosol)

3. AMP phosphoribohydrolase, EC 3.2.2.4
   H2O + AMP ⇌ ribose-5-phosphate + Adenine  (cytosol)

4. AMP:pyrophosphate phosphoribosyltransferase, EC 2.4.2.7, 2.4.2.8
   PRPP + Adenine → PPi + AMP  (cytosol)

5. Adenine aminohydrolase, EC 3.5.4.2
   H2O + H+ + Adenine → NH3 + HYXN  (cytosol)

6. IMP:pyrophosphate phosphoribosyltransferase, EC 2.4.2.8
   PRPP + HYXN → PPi + IMP  (cytosol)

7. Inosine 5'-monophosphate phosphohydrolase, EC 3.1.3.5, 3.1.3.5
   H2O + IMP → Phosphate + H+ + Inosine  (cytosol)

8. inosine:orthophosphate ribosyltransferase, EC 2.4.2.1, 2.4.2.15
   Phosphate + H+ + Inosine ⇌ HYXN + Ribose 1-phosphate  (cytosol)

9. Deoxyinosine:orthophosphate ribosyltransferase, EC 2.4.2.1, 2.4.2.4
   Phosphate + H+ + Deoxyinosine ⇌ HYXN + deoxyribose-1-phosphate  (cytosol)

10. Deoxyguanosine:orthophosphate ribosyltransferase, EC 2.4.2.1, 2.4.2.4
   Phosphate + H+ + Deoxyguanosine ⇌ Guanine + deoxyribose-1-phosphate  (cytosol)

11. GMP:pyrophosphate phosphoribosyltransferase, EC 2.4.2.7, 2.4.2.8, 2.4.2.22
   PRPP + Guanine → PPi + GMP  (cytosol)

12. ATP:(d)GMP phosphotransferase, EC 2.7.4.8
   ATP + GMP ⇌ ADP + GDP  (cytosol)

13. Guanosine 5'-monophosphate phosphohydrolase, EC 3.1.3.5, 3.1.3.5
   H2O + GMP → Phosphate + H+ + Guanosine  (cytosol)

14. guanosine:orthophosphate ribosyltransferase, EC 2.4.2.1, 2.4.2.15
   Phosphate + H+ + Guanosine ⇌ Guanine + Ribose 1-phosphate  (cytosol)

15. Guanine aminohydrolase, EC 3.5.4.3
   H2O + H+ + Guanine → NH3 + XAN  (cytosol)

16. XMP:pyrophosphate phosphoribosyltransferase, EC 2.4.2.22, 2.4.2.8
   PRPP + XAN → PPi + XMP  (cytosol)

17. IMP:NAD+ oxidoreductase, EC 1.1.1.205
   H2O + NAD + IMP ⇌ NADH + H+ + XMP  (cytosol)

18. Xanthosine-5'-phosphate:ammonia ligase (AMP-forming), EC 6.3.4.1, 6.3.5.2
   ATP + NH3 + XMP ⇌ PPi + AMP + H+ + GMP  (cytosol)

19. Xanthosine-5'-phosphate:L-glutamine amido-ligase (AMP-forming), EC 6.3.5.2
   H2O + ATP + L-Glutamine + XMP → PPi + AMP + L-Glutamate + H+ + GMP  (cytosol)

20. Xanthosine 5'-phosphate phosphohydrolase, EC 3.1.3.5, 3.1.3.5
   H2O + XMP → Phosphate + H+ + Xanthosine  (cytosol)

21. Xanthosine:orthophosphate ribosyltransferase, EC 2.4.2.1
   Phosphate + H+ + Xanthosine ⇌ XAN + Ribose 1-phosphate  (cytosol)

22. Adenosine:orthophosphate ribosyltransferase, EC 2.4.2.1
   Phosphate + H+ + Adenosine ⇌ Adenine + Ribose 1-phosphate  (cytosol)

23. Deoxyadenosine:orthophosphate ribosyltransferase, EC 2.4.2.1, 2.4.2.4
   Phosphate + H+ + Deoxyadenosine ⇌ Adenine + deoxyribose-1-phosphate  (cytosol)

24. IMP 1,2-hydrolase (decyclizing), EC 3.5.4.10
   H2O + IMP ⇌ FAICAR  (cytosol)

25. IMP:L-aspartate ligase (GDP-forming), EC 6.3.4.4
   GTP + L-Aspartate + IMP ⇌ Phosphate + GDP + 2 H+ + Adenylosuccinate  (cytosol)

26. N6-(1,2-Dicarboxyethyl)AMP AMP-lyase, EC 4.3.2.2
   Adenylosuccinate ⇌ AMP + Fumarate  (cytosol)

27. 1-(5'-Phosphoribosyl)-5-amino-4-(N-succinocarboxamide)-imidazole, EC 4.3.2.2
   SAICAR ⇌ Fumarate + AICAR  (cytosol)

28. 10-Formyltetrahydrofolate:5'-phosphoribosyl-5-amino-4-, EC 2.1.2.3
   10-Formyltetrahydrofolate + AICAR → Tetrahydrofolate + FAICAR  (cytosol)

29. Adenosine 5'-monophosphate phosphohydrolase, EC 3.1.3.5, 3.1.3.5
   H2O + AMP → Phosphate + H+ + Adenosine  (cytosol)

30. ATP:adenosine 5'-phosphotransferase, EC 2.7.1.20, 2.7.1.74
   ATP + Adenosine → ADP + AMP  (cytosol)

31. P1,P4-Bis(5'-adenosyl) tetraphosphate nucleotidohydrolase, EC 3.6.1.17
   H2O + AppppA → ATP + AMP  (cytosol)

32. Guanosine 5'-triphosphate pyrophosphohydrolase, EC 3.6.1.8, 3.6.1.19
   H2O + GTP → PPi + GMP  (cytosol)

33. ATP:GTP 3'-pyrophosphotransferase, EC 2.7.6.5
   ATP + GTP → AMP + Guanosine 5'-triphosphate,3'-diphosphate  (cytosol)

34. Guanosine 3'-diphosphate 5'-triphosphate 5'-phosphohydrolase, EC 3.6.1.11, 3.6.1.40
   H2O + Guanosine 5'-triphosphate,3'-diphosphate → Phosphate + H+ + Guanosine 3',5'-bis(diphosphate)  (cytosol)

35. Guanosine-3',5'-bis(diphosphate) 3'-pyrophosphohydrolase, EC 3.1.7.2
   H2O + Guanosine 3',5'-bis(diphosphate) → PPi + GDP  (cytosol)

36. GTP:pyruvate O2-phosphotransferase, EC 2.7.1.40
   GDP + Phosphoenolpyruvate → Pyruvate + GTP  (cytosol)

37. ATP:sulfate adenylyltransferase, EC 2.7.7.4
   ATP + Sulfate + H+ → PPi + APS  (cytosol)

38. ATP:adenylylsulfate 3'-phosphotransferase, EC 2.7.1.25
   ATP + APS → ADP + 3-phosphoadenylylsulfate  (cytosol)

39. Inosine 5'-triphosphate pyrophosphohydrolase, EC 3.6.1.8, 3.6.1.19
   H2O + ITP → PPi + IMP  (cytosol)

40. ADPribose ribophosphohydrolase, EC 3.6.1.13
   H2O + ADPribose → AMP + ribose-5-phosphate  (cytosol)

41. 5-Phosphoribosylamine:pyrophosphate phosphoribosyltransferase, EC 2.4.2.14
   H2O + L-Glutamine + PRPP → PPi + L-Glutamate + 5-Phosphoribosylamine  (cytosol)

42. 5-Phospho-D-ribosylamine:glycine ligase (ADP-forming), EC 6.3.4.13
   ATP + Glycine + 5-Phosphoribosylamine → ADP + Phosphate + H+ + GAR  (cytosol)

43. 10-Formyltetrahydrofolate:5'-phosphoribosylglycinamide, EC 2.1.2.2
   10-Formyltetrahydrofolate + GAR → H+ + Tetrahydrofolate + N-Formyl-GAR  (cytosol)

44. 5'-Phosphoribosylformylglycinamide:L-glutamine amido-ligase, EC 6.3.5.3
   H2O + ATP + L-Glutamine + N-Formyl-GAR → ADP + Phosphate + L-Glutamate + H+ + 5'-Phosphoribosylformylglycinamidine  (cytosol)

45. 2-(Formamido)-N1-(5-phosphoribosyl)acetamidine cyclo-ligase, EC 6.3.3.1
   ATP + 5'-Phosphoribosylformylglycinamidine ⇌ ADP + Phosphate + H+ + AIR  (cytosol)

46. P1,P4-Bis(5'-nucleosyl)-tetraphosphate nucleotidohydrolase, EC 3.6.1.17
   H2O + GppppG → GTP + GMP  (cytosol)

47. P1,P4-Bis(5'-nucleosyl)-tetraphosphate nucleotidohydrolase, EC 3.6.1.17
   H2O + XppppX → XMP + XTP  (cytosol)

48. XTP pyrophosphohydrolase, EC 3.6.1.19
   H2O + XTP → PPi + XMP  (cytosol)

49. 2'-Deoxyinosine-5'-triphosphate pyrophosphohydrolase, EC 3.6.1.19
   H2O + dITP → PPi + dIMP  (cytosol)

50. 2',3'-Cyclic AMP 3'-nucleotidohydrolase, EC 3.1.4.16
   H2O + 2',3'-Cyclic AMP → 3'-AMP  (cytosol)

51. 3'-Adenosine monophosphate phosphohydrolase, EC 3.1.3.6
   H2O + 3'-AMP → Phosphate + H+ + Adenosine  (cytosol)

52. 1-(5'-Phosphoribosyl)-5-amino-4-imidazolecarboxamide:pyrophosphate, EC 2.4.2.7
   PRPP + 5-Amino-4-imidazolecarboxyamide → PPi + AICAR  (cytosol)

53. 1-(5-Phosphoribosyl)-5-amino-4-carboxyimidazole:L-aspartate ligase, EC 6.3.2.6
   ATP + L-Aspartate + 5'-Phosphoribosyl-4-carboxy-5-aminoimidazole → ADP + Phosphate + 2 H+ + SAICAR  (cytosol)

54. 2',3'-Cyclic GMP 3'-nucleotidohydrolase, EC 3.1.4.16
   H2O + 2',3'-Cyclic GMP → Gp  (cytosol)

55. Guanosine 3'-phosphate phosphohydrolase, EC 3.1.3.6
   H2O + Gp → Phosphate + H+ + Guanosine  (cytosol)

56. 5-carboxyamino-1-(5-phospho-D-ribosyl)imidazole carboxymutase, EC 5.4.99.18
   5'-Phosphoribosyl-4-carboxy-5-aminoimidazole → H+ + 5-phosphoribosyl-5-carboxyaminoimidazole  (cytosol)

57. Ribonucleotide reductase: GDP, EC 1.17.4.1
   GDP + trdrd → H2O + dGDP + trdox  (cytosol)

58. dATP:pyruvate O2-phosphotransferase, EC 2.7.1.40
   Phosphoenolpyruvate + dGDP → Pyruvate + dGTP  (cytosol)

59. 2'-Deoxyguanosine 5'-triphosphate pyrophosphohydrolase, EC 3.6.1.19
   H2O + dGTP → PPi + dGMP  (cytosol)

60. 2'-Deoxyguanosine 5'-monophosphate phosphohydrolase, EC 3.1.3.5, 3.1.3.5
   H2O + dGMP → Phosphate + H+ + Deoxyguanosine  (cytosol)

61. dGTP triphosphohydrolase, EC 3.1.5.1
   H+ + Deoxyguanosine + Triphosphate → H2O + dGTP  (cytosol)

62. ATP:(d)GMP phosphotransferase, EC 2.7.4.12, 2.7.4.8
   ATP + dGMP ⇌ ADP + dGDP  (cytosol)

63. Ribonucleotide reductase: GTP, EC 1.17.4.2
   GTP + trdrd → H2O + dGTP + trdox  (cytosol)

Subsystem: Purine metabolism